One subsystem of bin24.mdl (vicru93/Community-scale-metabolic-modelling-in-AD), a genome-scale metabolic model of an organism or community that the file does not name: 10 reactions and 4 genes.
The model file names no subsystems; reactions are grouped by the subsystem or pathway that their identifiers have in BiGG, VMH, KEGG or MetaCyc, so a group may be only a fragment of its pathway.

1. L-Tyrosine:2-oxoglutarate aminotransferase, EC 2.6.1.57, 2.6.1.5, 2.6.1.9, 2.6.1.1
   2-Oxoglutarate + L-Tyrosine <-> L-Glutamate + p-hydroxyphenylpyruvate  (cytosol)
   Genes: bin24_SPAdes_re-assembly_contigs.fa_assembly.RAST.CDS.1273_mRNA and bin24_SPAdes_re-assembly_contigs.fa_assembly.RAST.CDS.817 and bin24_SPAdes_re-assembly_contigs.fa_assembly.RAST.CDS.1273 and bin24_SPAdes_re-assembly_contigs.fa_assembly.RAST.CDS.817_mRNA

2. all-trans-octaprenyl-diphosphate:4-hydroxybenzoate 3-octaprenyltransferase, EC 2.5.1.39, 2.5.1.-
   4-Hydroxybenzoate + Farnesylfarnesylgeraniol -> 3-Octaprenyl-4-hydroxybenzoate + PPi + H+  (cytosol)

3. 3-octaprenyl-4-hydroxybenzoate carboxy-lyase, EC 4.1.1.-
   H+ + 3-Octaprenyl-4-hydroxybenzoate -> CO2 + 2-Octaprenylphenol  (cytosol)

4. Chorismate hydroxymutase, EC 5.4.4.2, 5.4.99.6
   Chorismate -> Isochorismate  (cytosol)

5. 2-succinyl-5-enolpyruvyl-6-hydroxy-3-cyclohexene-1-carboxylate synthase, EC 2.2.1.9
   2-Oxoglutarate + H+ + Isochorismate -> CO2 + 2-Succinyl-5-enolpyruvyl-6-hydroxy-3-cyclohexene-1-carboxylate  (cytosol)

6. 2-succinyl-6-hydroxy-2,4-cyclohexadiene-1-carboxylate synthase, EC 4.2.99.20
   2-Succinyl-5-enolpyruvyl-6-hydroxy-3-cyclohexene-1-carboxylate -> SHCHC + Pyruvate  (cytosol)

7. (1R,6R)-6-hydroxy-2-succinylcyclohexa-2,4-diene-1-carboxylate hydrolyase (2-succinylbenzoate-forming), EC 4.2.1.113
   SHCHC -> H2O + Succinylbenzoate  (cytosol)

8. O-Succinylbenzoate:CoA ligase (AMP-forming), EC 6.2.1.26
   Succinylbenzoate + ATP + CoA -> PPi + AMP + H+ + Succinylbenzoyl-CoA  (cytosol)

9. O-Succinylbenzoyl-CoA 1,4-dihydroxy-2-naphthoate-lyase, EC 4.1.3.36
   Succinylbenzoyl-CoA -> CoA + 1-4-Dihydroxy-2-naphthoate  (cytosol)

10. S-adenosyl-L-methionine:3-(all-trans-octaprenyl)benzene-1,2-diol 2-O-methyltransferase, EC 2.1.1.222
   S-Adenosyl-L-methionine + 2-Octaprenyl-6-hydroxyphenol -> S-Adenosyl-homocysteine + H+ + 2-Octaprenyl-6-methoxyphenol  (cytosol)

Subsystem: Ubiquinone and other terpenoid-quinone biosynthesis